One subsystem of AGORA2 Burkholderia cenocepacia PC184, a genome-scale metabolic model of Burkholderia cenocepacia PC184, version 2.01: 24 reactions and 37 genes.

1. L-aspartate oxidase, EC 1.4.3.16
   L-aspartate + H2O + O2 → Hydrogen peroxide + Ammonium + Oxaloacetate  (cytosol)
   Genes: WP_006478045.1 or BCPG_RS11995
   MetaNetX MNXR81763

2. L-aspartate oxidase, EC 1.4.3.16
   L-aspartate + NAD+ → 2 H+ + Iminoaspartate + NADH  (cytosol)
   Genes: WP_006478730.1
   MetaNetX MNXR68417

3. quinolinate synthase, EC 4.1.99.-
   Dihydroxyacetone phosphate + Iminoaspartate → 2 H2O + phosphate + quinolinate(2-)  (cytosol)
   Genes: BCPG_RS11985
   MetaNetX MNXR84092

4. Nicotinate-Nucleotide Diphosphorylase (Carboxylating), EC 2.4.2.19
   2 H+ + 5-Phospho-alpha-D-ribose 1-diphosphate + quinolinate(2-) → CO2 + Nicotinate D-ribonucleotide + Diphosphate  (cytosol)
   Genes: BCPG_RS31375 or BCPG_RS11990
   Rhea 12736; KEGG R03348; MetaNetX MNXR101980

5. Nicotinate-Nucleotide Adenylyltransferase, EC 2.7.7.1, 2.7.7.18
   ATP + H+ + Nicotinate D-ribonucleotide → Deamino-NAD+ + Diphosphate  (cytosol)
   Genes: BCPG_RS13085 or WP_034174409.1 or BCPG_RS13085
   Rhea 22863; KEGG R03005; MetaNetX MNXR101978

6. NAD synthase (nh3), EC 6.3.1.5, 6.3.5.1
   ATP + Deamino-NAD+ + Ammonium → AMP + H+ + NAD+ + Diphosphate  (cytosol)
   Genes: (BCPG_RS12460 or BCPG_RS25690) or WP_034174536.1
   Rhea 21191; KEGG R00189; MetaNetX MNXR101897

7. NAD Synthase (Glutamine-Hydrolysing), EC 6.3.5.1
   ATP + Deamino-NAD+ + L-glutamine + H2O → AMP + L-glutamate + H+ + NAD+ + Diphosphate  (cytosol)
   Genes: BCPG_RS12460 or WP_034174536.1
   Rhea 24387; KEGG R00257; MetaNetX MNXR97678

8. Nicotinate-nucleotide dimethylbenzimidazole phosphoribosyltransferase, EC 2.4.2.21
   5,6-Dimethylbenzimidazole + Nicotinate D-ribonucleotide → N1-(5-Phospho-alpha-D-ribosyl)-5,6-dimethylbenzimidazole + H+ + Nicotinate  (cytosol)
   Genes: BCPG_RS12260 or WP_023477171.1
   MetaNetX MNXR3837

9. NAPRTase, EC 2.4.2.11
   H+ + Nicotinate + 5-Phospho-alpha-D-ribose 1-diphosphate → Nicotinate D-ribonucleotide + Diphosphate  (cytosol)
   Genes: WP_006480826.1 or WP_012328139.1 or WP_006478688.1 or BCPG_RS03625
   MetaNetX MNXR101910

10. nucleotide phosphatase, EC 2.4.2.1
   H+ + Nicotinate + alpha-D-Ribose 1-phosphate ⇌ Nicotinate D-ribonucleoside + phosphate  (cytosol)
   Genes: (BCPG_RS16935 or BCPG_RS28275 or BCPG_RS30570 or BCPG_RS25245 or BCPG_RS26655 or BCPG_RS08695) or (WP_006480691.1 or WP_034175617.1 or WP_006478947.1)
   MetaNetX MNXR3856

11. L-aspartate oxidase, EC 1.4.3.16
   L-aspartate + Fumarate → H+ + Iminoaspartate + Succinate  (cytosol)

12. L-aspartate oxidase, EC 1.4.3.16
   L-aspartate + O2 → Hydrogen peroxide + H+ + Iminoaspartate  (cytosol)
   Genes: WP_006478045.1 or BCPG_RS11995
   MetaNetX MNXR81767

13. Aldehyde:Oxygen Oxidoreductase, EC 1.2.3.1
   1-methylnicotinamide + H2O + O2 → N1-Methyl-4-Pyridone-5-Carboxamide + Hydrogen peroxide + H+  (cytosol)
   Genes: WP_006480867.1 or WP_034174790.1
   KEGG R04085

14. Aldehyde:Oxygen Oxidoreductase, EC 1.2.3.1
   1-methylnicotinamide + H2O + O2 → N1-Methyl-2-Pyridone-5-Carboxamide + Hydrogen peroxide + H+  (cytosol)
   Genes: WP_006480867.1 or WP_034174790.1
   KEGG R08408

15. L-aspartate:nad[c]P+ oxidoreductase (deaminating), EC 1.4.1.21
   L-aspartate + NADP+ → 2 H+ + Iminoaspartate + NADPH  (cytosol)
   Genes: WP_006478730.1
   MetaNetX MNXR75066

16. NAD Kinase, EC 2.7.1.23
   ATP + NAD+ → ADP + H+ + NADP+  (cytosol)
   Genes: BCPG_RS05405
   Rhea 18632; KEGG R00104; MetaNetX MNXR101882

17. NAD kinase (dTTP), EC 2.7.1.23
   dTTP + NAD+ → dTDP + H+ + NADP+  (cytosol)
   Genes: BCPG_RS05405
   MetaNetX MNXR94325

18. NADP phosphatase, EC 3.1.3.-, 3.1.3.1, 3.1.3.2
   H2O + NADP+ → NAD+ + phosphate  (cytosol)
   Genes: WP_006476462.1

19. NAD(P) transhydrogenase (B-specific), EC 1.6.1.1
   NAD+ + NADPH ⇌ NADH + NADP+  (cytosol)
   Genes: BCPG_RS05630 or BCPG_RS05625
   MetaNetX MNXR3771

20. nicotinamide-nucleotide adenylyltransferase, EC 2.7.7.1, 2.7.7.18
   ATP + H+ + NMN → NAD+ + Diphosphate  (cytosol)
   Genes: BCPG_RS27400 or WP_034174409.1 or BCPG_RS13085
   Rhea 21363; KEGG R00137; MetaNetX MNXR95841

21. NMN phosphatase, EC 3.1.3.2
   ADP + H+ + NMN → ATP + N-Ribosylnicotinamide  (cytosol)
   Genes: BCPG_RS11960
   MetaNetX MNXR4644

22. Purine-Nucleoside Phosphorylase, EC 2.4.2.-, 2.4.2.1
   phosphate + N-Ribosylnicotinamide ⇌ H+ + Nicotinamide + alpha-D-Ribose 1-phosphate  (cytosol)
   Genes: (BCPG_RS26655 or BCPG_RS25245 or BCPG_RS30570 or BCPG_RS28275 or BCPG_RS16935 or BCPG_RS08695) or (WP_034175617.1 or WP_006480691.1 or WP_006478947.1)
   KEGG R02294; MetaNetX MNXR103048

23. Nicotinamide Ribotide (NMN) Synthetase, EC 2.4.2.12
   H+ + Nicotinamide + 5-Phospho-alpha-D-ribose 1-diphosphate → NMN + Diphosphate  (cytosol)
   Genes: BCPG_RS27405
   Rhea 16152; KEGG R01271; MetaNetX MNXR101911

24. nicotinamidase, EC 3.5.1.19
   H2O + Nicotinamide → Nicotinate + Ammonium  (cytosol)
   Genes: WP_006478593.1 or BCPG_RS15080
   MetaNetX MNXR83458

Subsystem: NAD metabolism